One subsystem of KBase model GCF_000967915.1, a genome-scale metabolic model of Acholeplasma brassicae: 3 reactions.
The model file names no subsystems; reactions are grouped by the subsystem or pathway that their identifiers have in BiGG, VMH, KEGG or MetaCyc, so a group may be only a fragment of its pathway.

1. UDP-N-acetylmuramate:L-alanine ligase (ADP-forming), EC 6.3.2.8
   ATP + L-Alanine + UDP-MurNAc -> ADP + Phosphate + H+ + UDP-N-acetylmuramoyl-L-alanine  (cytosol)

2. UDP-N-acetylmuramoyl-L-alanine:D-glutamate ligase(ADP-forming), EC 6.3.2.9
   ATP + D-Glutamate + UDP-N-acetylmuramoyl-L-alanine -> ADP + Phosphate + H+ + UDP-N-acetylmuramoyl-L-alanyl-D-glutamate  (cytosol)

3. glutamate racemase, EC 5.1.1.3
   L-Glutamate -> D-Glutamate  (cytosol)

Subsystem: D-Glutamine and D-glutamate metabolism